# De Novo Triacylglycerol Biosynthesis TG(18:1(9Z)/14:0/18:1(9Z)) (SMP0016061, PW016936)

Organism: Homo sapiens
Category: Metabolic

## Description
A triglyceride (TG, triacylglycerol, TAG, or triacylglyceride) is an ester derived from glycerol and three fatty acids. Triglycerides are the main constituents of body fat in humans and other animals, as well as vegetable fat. They are also present in the blood to enable the bidirectional transference of adipose fat and blood glucose from the liver, and are a major component of human skin oils. (Wikipedia) De novo biosynthesis of triglycerides is also known as the phosphatidic acid pathway, and it is mainly associated with the liver and adipose tissue. All membrane-localized enzymes are coloured dark green in the image. First, dihydroxyacetone phosphate (or glycerone phosphate) from glycolysis is used by the cytosolic enzyme glycerol-3-phosphate dehydrogenase [NAD(+)] to synthesize sn-glycerol 3-phosphate. Second, the mitochondrial outer membrane enzyme glycerol-3-phosphate acyltransferase esterifies an acyl-group to the sn-1 position of sn-glycerol 3-phosphate to form 1-acyl-sn-glycerol 3-phosphate (lysophosphatidic acid or LPA). The next three steps are localized to the endoplasmic reticulum membrane. The enzyme 1-acyl-sn-glycerol-3-phosphate acyltransferase converts LPA into phosphatidic acid (1,2-diacyl-sn-glycerol 3-phosphate) by esterifying an acyl-group to the sn-2 position of the glycerol backbone. Next, magnesium-dependent phosphatidate phosphatase catalyzes the conversion of phosphatidic acid into diacylglycerol. Last, the enzyme diacylglycerol O-acyltransferase synthesizes triacylglycerol from diacylglycerol and a fatty acyl-CoA.

## Steps
1. NADH + Dihydroxyacetone phosphate + Hydrogen Ion => NAD + Glycerol 3-phosphate; catalyst: Glycerol-3-phosphate dehydrogenase [NAD(+)], cytoplasmic (GPD1)
2. Oleoyl-CoA + Glycerol 3-phosphate => Coenzyme A + LPA(18:1(9Z)/0:0); catalyst: Glycerol-3-phosphate acyltransferase 1, mitochondrial (GPAM)
3. LPA(18:1(9Z)/0:0) + Tetradecanoyl-CoA => Coenzyme A + PA(18:1(9Z)/14:0); catalyst: 1-acyl-sn-glycerol-3-phosphate acyltransferase alpha (AGPAT1)
4. Water + PA(18:1(9Z)/14:0) => DG(18:1(9Z)/14:0/0:0) + Phosphate; catalyst: Phosphatidate phosphatase LPIN1 (LPIN1)
5. DG(18:1(9Z)/14:0/0:0) + Oleoyl-CoA => Coenzyme A + TG(18:1(9Z)/14:0/18:1(9Z))[iso3]; catalyst: Diacylglycerol O-acyltransferase 1 (DGAT1)

## Linked pathways
Glycolysis via Dihydroxyacetone phosphate

## Proteins
Glycerol-3-phosphate acyltransferase 1, mitochondrial (GPAM, Q9HCL2); Glycerol-3-phosphate dehydrogenase [NAD(+)], cytoplasmic (GPD1, P21695); 1-acyl-sn-glycerol-3-phosphate acyltransferase alpha (AGPAT1, Q99943); Diacylglycerol O-acyltransferase 1 (DGAT1, O75907); Phosphatidate phosphatase LPIN1 (LPIN1, Q14693)

## Metabolites
Coenzyme A; DG(18:1(9Z)/14:0/0:0); Dihydroxyacetone phosphate; Glycerol 3-phosphate; Hydrogen Ion; LPA(18:1(9Z)/0:0); NAD; NADH; Oleoyl-CoA; PA(18:1(9Z)/14:0); Phosphate; TG(18:1(9Z)/14:0/18:1(9Z))[iso3]; Tetradecanoyl-CoA; Water

## References
PMID 18238778, PMID 21873652, PMID 16214399, PMID 8944226, PMID 24549054, PMID 7772607, PMID 14702039, PMID 17974005